Galactose metabolism in Phocaeicola dorei DSM 17855
Subsystem of . (ModelSEED/MicrobiomeNotebooks), a genome-scale metabolic model of Phocaeicola dorei DSM 17855. It holds 20 reactions and 48 genes.
The model file names no subsystems; reactions are grouped by the subsystem or pathway that their identifiers have in BiGG, VMH, KEGG or MetaCyc, so a group may be only a fragment of its pathway.

1. UTP:D-Tagatose 6-phosphate 1-phosphotransferase (rxn02316_c0), EC 2.7.1.11
   UTP + D-Tagatose 6-phosphate → UDP + H+ + D-Tagatose 1,6-biphosphate  (cytosol)
   Genes: NONBJF_05650 or NONBJF_10535 or NONBJF_10730 or NONBJF_14305

2. ATP:D-tagatose-6-phosphate 1-phosphotransferase (rxn02314_c0), EC 2.7.1.11, 2.7.1.144, 2.7.1.56
   ATP + D-Tagatose 6-phosphate ⇌ ADP + H+ + D-Tagatose 1,6-biphosphate  (cytosol)
   Genes: NONBJF_05650 or NONBJF_10535 or NONBJF_10730 or NONBJF_14305

3. ITP:D-Tagatose 6-phosphate 1-phosphotransferase (rxn02317_c0), EC 2.7.1.11
   ITP + D-Tagatose 6-phosphate ⇌ H+ + IDP + D-Tagatose 1,6-biphosphate  (cytosol)
   Genes: NONBJF_05650 or NONBJF_10535 or NONBJF_10730 or NONBJF_14305

4. 3-O-alpha-D-Galactosyl-1D-myo-inositol galactohydrolase (rxn00890_c0), EC 3.2.1.22
   H2O + Galactinol ⇌ Galactose + L-Inositol  (cytosol)
   Genes: NONBJF_03220 or NONBJF_03810 or NONBJF_03845

5. Epimelibiose galactohydrolase (rxn00977_c0), EC 3.2.1.22
   H2O + Epimelibiose ⇌ Galactose + D-Mannose  (cytosol)
   Genes: NONBJF_03220 or NONBJF_03810 or NONBJF_03845

6. melibiose galactohydrolase (rxn00817_c0), EC 3.2.1.22
   H2O + Melibiose ⇌ D-Glucose + Galactose  (cytosol)
   Genes: NONBJF_03220 or NONBJF_03810 or NONBJF_03845

7. Galactosylglycerol galactohydrolase (rxn00819_c0), EC 3.2.1.22
   H2O + Galactosylglycerol ⇌ Glycerol + Galactose  (cytosol)
   Genes: NONBJF_03220 or NONBJF_03810 or NONBJF_03845

8. ATP:D-galactose 1-phosphotransferase (rxn00808_c0), EC 2.7.1.6
   ATP + Galactose → ADP + H+ + D-Galactose 1-phosphate  (cytosol)
   Genes: NONBJF_12250

9. ATP:D-galactose 1-phosphotransferase (rxn15121_c0), EC 2.7.1.6
   ATP + alpha-D-Galactose ⇌ ADP + H+ + D-Galactose 1-phosphate  (cytosol)
   Genes: NONBJF_12250

10. UTP:alpha-D-galactose-1-phosphate uridylyltransferase (rxn00355_c0), EC 2.7.7.10
   UTP + D-Galactose 1-phosphate → PPi + UDP-galactose  (cytosol)

11. UDPglucose 4-epimerase (rxn00214_c0), EC 5.1.3.2
   UDP-glucose ⇌ UDP-galactose  (cytosol)
   Genes: NONBJF_05385 or NONBJF_18430 or NONBJF_21945 or NONBJF_22200

12. UDP-D-galactopyranose furanomutase (rxn00358_c0), EC 5.4.99.9
   UDP-galactose ⇌ UDP-D-galacto-1,4-furanose  (cytosol)
   Genes: NONBJF_05800 or NONBJF_22220

13. Melibiitol galactohydrolase (rxn02093_c0), EC 3.2.1.22
   H2O + Melibiitol ⇌ Galactose + Sorbitol  (cytosol)
   Genes: NONBJF_03220 or NONBJF_03810 or NONBJF_03845

14. D-galactose 1-epimerase (rxn40368_c0)
   Galactose ⇌ alpha-D-Galactose  (cytosol)
   Genes: NONBJF_03830 or NONBJF_11630 or NONBJF_12245 or NONBJF_12260 or NONBJF_20355

15. Lactose galactohydrolase (rxn15230_c0), EC 3.2.1.108, 3.2.1.23
   H2O + LACT ⇌ Galactose + ALPHA-D-GLUCOSE  (cytosol)
   Genes: NONBJF_00845 or NONBJF_00955 or NONBJF_00965 or NONBJF_01605 or NONBJF_02060 or NONBJF_02495 or NONBJF_02710 or NONBJF_03050 or NONBJF_04425 or NONBJF_04485 or NONBJF_05425 or NONBJF_06730 or NONBJF_08040 or NONBJF_09585 or NONBJF_09705 or NONBJF_09725 or NONBJF_09875 or NONBJF_09880 or NONBJF_11410 or NONBJF_11625 or NONBJF_14820 or NONBJF_14865 or NONBJF_14870 or NONBJF_16005 or NONBJF_16715 or NONBJF_21510 or NONBJF_23200

16. CTP:D-Tagatose 6-phosphate 1-phosphotransferase (rxn02315_c0), EC 2.7.1.11
   CTP + D-Tagatose 6-phosphate → H+ + CDP + D-Tagatose 1,6-biphosphate  (cytosol)
   Genes: NONBJF_05650 or NONBJF_10535 or NONBJF_10730 or NONBJF_14305

17. N-Acetyl-D-galactosamine 6-phosphate amidohydrolase (rxn03504_c0), EC 3.5.1.25
   H2O + N-Acetyl-D-galactosamine 6-phosphate ⇌ Acetate + D-Galactosamine 6-phosphate  (cytosol)
   Genes: NONBJF_00275 or NONBJF_23195

18. a-galactosidase (stachyose) (rxn02596_c0), EC 3.2.1.22
   H2O + Stachyose → Galactose + Melitose  (cytosol)
   Genes: NONBJF_03220 or NONBJF_03810 or NONBJF_03845

19. Raffinose galactohydrolase (rxn00818_c0), EC 3.2.1.22
   H2O + Melitose → Sucrose + Galactose  (cytosol)
   Genes: NONBJF_03220 or NONBJF_03810 or NONBJF_03845

20. rxn03838 (rxn03838_c0), EC 3.2.1.22
   H2O + Manninotriose → Galactose + Melibiose  (cytosol)
   Genes: NONBJF_03220 or NONBJF_03810 or NONBJF_03845

Genes: NONBJF_05650, NONBJF_10535, NONBJF_10730, NONBJF_14305, NONBJF_03220, NONBJF_03810, NONBJF_03845, NONBJF_05385, NONBJF_18430, NONBJF_21945, NONBJF_22200, NONBJF_05800, NONBJF_22220, NONBJF_00275, NONBJF_23195, NONBJF_12250, NONBJF_03830, NONBJF_11630, NONBJF_12245, NONBJF_12260, NONBJF_20355, NONBJF_00845, NONBJF_00955, NONBJF_00965, NONBJF_01605, NONBJF_02060, NONBJF_02495, NONBJF_02710, NONBJF_03050, NONBJF_04425, NONBJF_04485, NONBJF_05425, NONBJF_06730, NONBJF_08040, NONBJF_09585, NONBJF_09705, NONBJF_09725, NONBJF_09875, NONBJF_09880, NONBJF_11410, NONBJF_11625, NONBJF_14820, NONBJF_14865, NONBJF_14870, NONBJF_16005, NONBJF_16715, NONBJF_21510, NONBJF_23200